Pathway: Metabolic pathways - Streptomyces tendae (part 3 of 6)
KEGG pathway stee01100
Organism: Streptomyces tendae (Prokaryotes > Bacteria > Actinomycetota > Streptomyces)
The steps and any description are KEGG's general ones. This genome's genes are matched to them by orthology.
Only part of this genome's gene assignments is listed here.

[Tryptophan biosynthesis, chorismate => tryptophan (module M00023, partly present)]
(5) Indoleglycerol phosphate <=> L-Tryptophan. L-Serine + Indoleglycerol phosphate <=> L-Tryptophan + D-Glyceraldehyde 3-phosphate + H2O (R02722, EC 4.2.1.20). Catalysed by tryptophan synthase alpha chain: F3L20_23745; tryptophan synthase beta chain: trpB (F3L20_23750).

[Pyrimidine degradation, uracil => beta-alanine, thymine => 3-aminoisobutanoate (module M00046, partly present)]
(1) Uracil <=> 5,6-Dihydrouracil. Reaction R00978 or R00977.
(2) 5,6-Dihydrouracil <=> 3-Ureidopropionate. 5,6-Dihydrouracil + H2O <=> 3-Ureidopropionate (R02269, EC 3.5.2.2). Catalysed by dihydropyrimidinase: hydA (F3L20_13535).
(3) 3-Ureidopropionate <=> beta-Alanine. 3-Ureidopropionate + H2O <=> beta-Alanine + CO2 + Ammonia (R00905, EC 3.5.1.6). Catalysed by beta-ureidopropionase / N-carbamoyl-L-amino-acid hydrolase: F3L20_28620.
(4) New starting compound: Thymine <=> (R)-5,6-Dihydrothymine. Reaction R01415 or R11026.
(5) (R)-5,6-Dihydrothymine <=> (R)-3-Ureidoisobutyrate. (R)-5,6-Dihydrothymine + H2O <=> (R)-3-Ureidoisobutyrate (R03055, EC 3.5.2.2). Catalysed by dihydropyrimidinase: hydA.
(6) (R)-3-Ureidoisobutyrate <=> (R)-3-Amino-2-methylpropanoate. (R)-3-Ureidoisobutyrate + H2O <=> (R)-3-Amino-2-methylpropanoate + CO2 + Ammonia (R04666, EC 3.5.1.6). Catalysed by beta-ureidopropionase / N-carbamoyl-L-amino-acid hydrolase: F3L20_28620.

[Ectoine biosynthesis, aspartate => ectoine (module M00033, partly present)]
(1) L-Aspartate <=> 4-Phospho-L-aspartate. Reaction R00480.
(2) 4-Phospho-L-aspartate <=> L-Aspartate 4-semialdehyde. Reaction R02291 (F3L20_01285, F3L20_26625), as in step 2 of module M00017.
(3) L-Aspartate 4-semialdehyde <=> L-2,4-Diaminobutanoate. L-Glutamate + L-Aspartate 4-semialdehyde <=> 2-Oxoglutarate + L-2,4-Diaminobutanoate (R06977, EC 2.6.1.76). Catalysed by diaminobutyrate-2-oxoglutarate transaminase: ectB (F3L20_08460).
(4) L-2,4-Diaminobutanoate <=> N(gamma)-Acetyldiaminobutyrate. L-2,4-Diaminobutanoate + Acetyl-CoA <=> N(gamma)-Acetyldiaminobutyrate + CoA (R06978, EC 2.3.1.178). Catalysed by L-2,4-diaminobutyric acid acetyltransferase: ectA (F3L20_08465).
(5) N(gamma)-Acetyldiaminobutyrate <=> Ectoine. N(gamma)-Acetyldiaminobutyrate <=> H2O + Ectoine (R06979, EC 4.2.1.108). Catalysed by L-ectoine synthase: F3L20_08455.

[Tyrosine degradation, tyrosine => homogentisate (module M00044, partly present)]
(1) L-Tyrosine <=> 3-(4-Hydroxyphenyl)pyruvate. L-Tyrosine + 2-Oxoglutarate <=> 3-(4-Hydroxyphenyl)pyruvate + L-Glutamate (R00734, EC 2.6.1.1, 2.6.1.9). Catalysed by aspartate aminotransferase: F3L20_03180; histidinol-phosphate aminotransferase: F3L20_08505, F3L20_23825, hisC.
(2) 3-(4-Hydroxyphenyl)pyruvate <=> Homogentisate. 3-(4-Hydroxyphenyl)pyruvate + Oxygen <=> Homogentisate + CO2 (R02521, EC 1.13.11.27). Catalysed by 4-hydroxyphenylpyruvate dioxygenase: hppD (F3L20_27885).
(3) Homogentisate <=> 4-Maleylacetoacetate. Homogentisate + Oxygen <=> 4-Maleylacetoacetate (R02519, EC 1.13.11.5). Catalysed by homogentisate 1,2-dioxygenase: hmgA (F3L20_09265).
(4) 4-Maleylacetoacetate <=> 4-Fumarylacetoacetate. Reaction R03181.
(5) 4-Fumarylacetoacetate <=> Acetoacetate + Fumarate. Acetoacetate + Fumarate <=> 4-Fumarylacetoacetate + H2O (R01364, EC 3.7.1.2). Catalysed by fumarylacetoacetase: fahA (F3L20_02930).

[Adenine ribonucleotide degradation, AMP => Urate (module M00958, partly present)]
(1) AMP <=> IMP. Reaction R00181.
(2) IMP <=> Inosine. IMP + H2O <=> Inosine + Orthophosphate (R01126, EC 3.1.3.5). Catalysed by 5'-nucleotidase: F3L20_27525.
(3) From the substrate of step 1: AMP <=> Adenosine. AMP + H2O <=> Adenosine + Orthophosphate (R00183, EC 3.1.3.5). Catalysed by 5'-nucleotidase: F3L20_27525.
(4) Adenosine <=> Inosine. Adenosine + H2O <=> Inosine + Ammonia (R01560, EC 3.5.4.4). Catalysed by purine-nucleoside/S-methyl-5'-thioadenosine phosphorylase / adenosine deaminase: pgeF (F3L20_23970).
(5) Inosine <=> Hypoxanthine. Inosine + Orthophosphate <=> Hypoxanthine + alpha-D-Ribose 1-phosphate (R01863, EC 2.4.2.1). Catalysed by purine-nucleoside/S-methyl-5'-thioadenosine phosphorylase / adenosine deaminase: pgeF.
(6) Hypoxanthine <=> Xanthine. Reaction R01768 or R01769.
(7) Xanthine <=> Urate. Reaction R02103 or R02107.

[Phenylalanine biosynthesis, chorismate => phenylpyruvate => phenylalanine (module M00024, partly present)]
(1) Chorismate <=> Prephenate (R01715, EC 5.4.99.5). Catalysed by chorismate mutase: F3L20_23670; chorismate mutase: F3L20_03755; chorismate mutase: aroH (F3L20_09040).
(2) Prephenate <=> Phenylpyruvate. Prephenate <=> Phenylpyruvate + H2O + CO2 (R01373, EC 4.2.1.51). Catalysed by prephenate dehydratase: pheA (F3L20_31310).
(3) Phenylpyruvate <=> L-Phenylalanine. L-Phenylalanine + 2-Oxoglutarate <=> Phenylpyruvate + L-Glutamate (R00694, EC 2.6.1.1, 2.6.1.9). Catalysed by aspartate aminotransferase: F3L20_03180; histidinol-phosphate aminotransferase: F3L20_08505, F3L20_23825, hisC.

[Pentose phosphate pathway, oxidative phase, glucose-6P => ribulose-5P (module M00006, partly present)]
(1) beta-D-Glucose 6-phosphate <=> D-Glucono-1,5-lactone 6-phosphate. Reaction R02736 or R10907.
(2) D-Glucono-1,5-lactone 6-phosphate <=> 6-Phospho-D-gluconate. D-Glucono-1,5-lactone 6-phosphate + H2O <=> 6-Phospho-D-gluconate (R02035, EC 3.1.1.31). Catalysed by 6-phosphogluconolactonase: pgl (F3L20_23225).
(3) 6-Phospho-D-gluconate <=> D-Ribulose 5-phosphate. 6-Phospho-D-gluconate + NADP+ <=> D-Ribulose 5-phosphate + CO2 + NADPH + H+ (R01528, EC 1.1.1.44). Catalysed by 6-phosphogluconate dehydrogenase: gnd (F3L20_00020), gnd (F3L20_14560), gndA (F3L20_15815). Alternatively: 6-Phospho-D-gluconate + NAD+ <=> D-Ribulose 5-phosphate + CO2 + NADH + H+ (R10221, EC 1.1.1.343). Catalysed by 6-phosphogluconate dehydrogenase: gnd, gndA.

[Pantothenate biosynthesis, valine/L-aspartate => pantothenate (module M00119, partly present)]
(1) L-Valine <=> 3-Methyl-2-oxobutanoic acid. Reaction R01214 (F3L20_06845, F3L20_10150), as in step 5 of module M00019.
(2) 3-Methyl-2-oxobutanoic acid <=> 2-Dehydropantoate. Reaction R01226.
(3) 2-Dehydropantoate <=> (R)-Pantoate. Reaction R02472.
(4) New starting compound: L-Aspartate <=> beta-Alanine. L-Aspartate <=> beta-Alanine + CO2 (R00489, EC 4.1.1.11, 4.1.1.15). Catalysed by aspartate 1-decarboxylase: F3L20_15800; glutamate decarboxylase: F3L20_01770.
(5) (R)-Pantoate + beta-Alanine <=> Pantothenate. ATP + (R)-Pantoate + beta-Alanine <=> AMP + Diphosphate + Pantothenate (R02473, EC 6.3.2.1). Catalysed by pantoate--beta-alanine ligase: F3L20_01915.

[Propanoyl-CoA metabolism, propanoyl-CoA => succinyl-CoA (module M00741, partly present)]
(1) Propanoyl-CoA <=> (S)-Methylmalonyl-CoA. ATP + Propanoyl-CoA + HCO3- <=> ADP + Orthophosphate + (S)-Methylmalonyl-CoA (R01859, EC 6.4.1.3). Catalysed by acetyl-CoA/propionyl-CoA/long-chain acyl-CoA carboxylase, biotin carboxylase, biotin carboxyl carrier protein: F3L20_04435; propionyl-CoA/long-chain acyl-CoA carboxylase carboxyl transferase subunit: F3L20_04455; acyl-CoA carboxylase epsilon subunit: F3L20_04450.
(2) (S)-Methylmalonyl-CoA <=> (R)-Methylmalonyl-CoA. (R)-Methylmalonyl-CoA <=> (S)-Methylmalonyl-CoA (R02765, EC 5.1.99.1). Catalysed by methylmalonyl-CoA/ethylmalonyl-CoA epimerase: mce (F3L20_06285).
(3) (R)-Methylmalonyl-CoA <=> Succinyl-CoA (R00833, EC 5.4.99.2). Catalysed by methylmalonyl-CoA mutase, N-terminal domain: F3L20_04200.

[Isoleucine biosynthesis, pyruvate => 2-oxobutanoate (module M00535, partly present)]
(1) Pyruvate <=> (R)-2-Methylmalate. Reaction R07399.
(2) (R)-2-Methylmalate <=> 2-Methylmaleate. (R)-2-Methylmalate <=> 2-Methylmaleate + H2O (R03896, EC 4.2.1.35). Catalysed by 3-isopropylmalate/(R)-2-methylmalate dehydratase large subunit: leuC; 3-isopropylmalate/(R)-2-methylmalate dehydratase small subunit: leuD.
(3) 2-Methylmaleate <=> D-erythro-3-Methylmalate. 2-Methylmaleate + H2O <=> D-erythro-3-Methylmalate (R03898, EC 4.2.1.35). Catalysed by 3-isopropylmalate/(R)-2-methylmalate dehydratase large subunit: leuC; 3-isopropylmalate/(R)-2-methylmalate dehydratase small subunit: leuD.
(4) D-erythro-3-Methylmalate <=> 2-Oxobutanoate. 2-Oxobutanoate + CO2 + NADH + H+ <=> D-erythro-3-Methylmalate + NAD+ (R00994, EC 1.1.1.85). Catalysed by 3-isopropylmalate dehydrogenase: F3L20_06840.

[Ketone body biosynthesis, acetyl-CoA => acetoacetate/3-hydroxybutyrate/acetone (module M00088, partly present)]
(1) Acetyl-CoA <=> Acetoacetyl-CoA. Reaction R00238 (F3L20_02615, F3L20_06290, F3L20_14885, F3L20_28665, F3L20_12310), as in step 28 of module M00087.
(2) Acetoacetyl-CoA + Acetyl-CoA <=> (S)-3-Hydroxy-3-methylglutaryl-CoA. Reaction R01978.
(3) (S)-3-Hydroxy-3-methylglutaryl-CoA <=> Acetoacetate + Acetyl-CoA. (S)-3-Hydroxy-3-methylglutaryl-CoA <=> Acetyl-CoA + Acetoacetate (R01360, EC 4.1.3.4). Catalysed by hydroxymethylglutaryl-CoA lyase: F3L20_27225.
(4) Acetoacetate <=> (R)-3-Hydroxybutanoate. (R)-3-Hydroxybutanoate + NAD+ <=> Acetoacetate + NADH + H+ (R01361, EC 1.1.1.30). Catalysed by 3-hydroxybutyrate dehydrogenase: F3L20_22285.
(5) From the product of step 3: Acetoacetate <=> Acetone. Reaction R01366.

[Menaquinone biosynthesis, modified futalosine pathway (module M00931, partly present)]
(1) Chorismate <=> 3-[(1-Carboxyvinyl)oxy]benzoate. Reaction R10666.
(2) 3-[(1-Carboxyvinyl)oxy]benzoate <=> 6-Amino-6-deoxyfutalosine. S-Adenosyl-L-methionine + 3-[(1-Carboxyvinyl)oxy]benzoate + H2O <=> 6-Amino-6-deoxyfutalosine + L-Methionine + HCO3- (R10667, EC 2.5.1.120). Catalysed by aminodeoxyfutalosine synthase: mqnE (F3L20_02560).
(3) 6-Amino-6-deoxyfutalosine <=> Dehypoxanthine futalosine. Reaction R10668.
(4) Dehypoxanthine futalosine <=> Cyclic dehypoxanthine futalosine. Dehypoxanthine futalosine + S-Adenosyl-L-methionine <=> Cyclic dehypoxanthine futalosine + 5'-Deoxyadenosine + L-Methionine (R08588, EC 1.21.98.1). Catalysed by cyclic dehypoxanthinyl futalosine synthase: mqnC (F3L20_02805).
(5) Cyclic dehypoxanthine futalosine <=> 1,4-Dihydroxy-6-naphthoate. Cyclic dehypoxanthine futalosine <=> 1,4-Dihydroxy-6-naphthoate + Glycerone (R08589, EC 4.1.99.29). Catalysed by 5,8-dihydroxy-2-naphthoate synthase: F3L20_29865.

[Ergothioneine biosynthesis, bacteria, histidine => ergothioneine (module M01062, partly present)]
(1) L-Glutamate + L-Cysteine <=> gamma-L-Glutamyl-L-cysteine. ATP + L-Glutamate + L-Cysteine <=> ADP + Orthophosphate + gamma-L-Glutamyl-L-cysteine (R00894, EC 6.3.2.2). Catalysed by glutamate---cysteine ligase: egtA (F3L20_16285).
(2) New starting compound: L-Histidine <=> Hercynine. L-Histidine + 3 S-Adenosyl-L-methionine + H+ <=> Hercynine + 3 S-Adenosyl-L-homocysteine (R01169, EC 2.1.1.44). Catalysed by L-histidine Nalpha-methyltransferase: egtD (F3L20_16270).
(3) gamma-L-Glutamyl-L-cysteine + Hercynine <=> gamma-L-Glutamyl-S-(hercyn-2-yl)-L-cysteine S-oxide. Reaction R11013.
(4) gamma-L-Glutamyl-S-(hercyn-2-yl)-L-cysteine S-oxide <=> S-(Hercyn-2-yl)-L-cysteine S-oxide. gamma-L-Glutamyl-S-(hercyn-2-yl)-L-cysteine S-oxide + H2O <=> S-(Hercyn-2-yl)-L-cysteine S-oxide + L-Glutamate (R11021, EC 3.5.1.118). Catalysed by gamma-glutamyl hercynylcysteine S-oxide hydrolase: egtC (F3L20_16275).
(5) S-(Hercyn-2-yl)-L-cysteine S-oxide <=> Ergothioneine. Reaction R11023.

[Glycogen degradation, glycogen => glucose-6P (module M00855, partly present)]
(1) Starch <=> D-Glucose 1-phosphate. Starch + Orthophosphate <=> Amylose + D-Glucose 1-phosphate (R02111, EC 2.4.1.1). Catalysed by glycogen phosphorylase: F3L20_06465; 4-alpha-glucanotransferase: malQ (F3L20_26680).
(2) D-Glucose 1-phosphate <=> D-Glucose 6-phosphate (R08639, EC 5.4.2.2). Catalysed by phosphoglucomutase: F3L20_21045.

[Guanine ribonucleotide degradation, GMP => Urate (module M00959, partly present)]
(1) GMP <=> Guanosine. GMP + H2O <=> Guanosine + Orthophosphate (R01227, EC 3.1.3.5). Catalysed by 5'-nucleotidase: F3L20_27525.
(2) Guanosine <=> Guanine. Guanosine + Orthophosphate <=> Guanine + alpha-D-Ribose 1-phosphate (R02147, EC 2.4.2.1). Catalysed by purine-nucleoside/S-methyl-5'-thioadenosine phosphorylase / adenosine deaminase: pgeF.
(3) Guanine <=> Xanthine. Reaction R01676.
(4) Xanthine <=> Urate. Reaction R02103 or R02107.

[Zeaxanthin biosynthesis, lycopene => beta-carotene => zeaxanthin (module M01045, partly present)]
(1) Lycopene <=> gamma-Carotene (R05341, EC 5.5.1.19). Catalysed by lycopene beta-cyclase: F3L20_21085.
(2) gamma-Carotene <=> beta-Carotene (R03824, EC 5.5.1.19). Catalysed by lycopene beta-cyclase: F3L20_21085.
(3) beta-Carotene => beta-Cryptoxanthin. Reaction R07558.
(4) beta-Cryptoxanthin => Zeaxanthin. Reaction R07559.

[Further reactions]
- Acetoacetyl-[acp] <=> (3R)-3-Hydroxybutanoyl-[acyl-carrier protein]. (3R)-3-Hydroxybutanoyl-[acyl-carrier protein] + NADP+ <=> Acetoacetyl-[acp] + NADPH + H+ (R04533, EC 1.1.1.100). Catalysed by 3-oxoacyl-[acyl-carrier protein] reductase: F3L20_02610, F3L20_11100.
- 3-Oxohexanoyl-[acp] <=> (3R)-3-Hydroxyhexanoyl-[acyl-carrier protein]. (3R)-3-Hydroxyhexanoyl-[acyl-carrier protein] + NADP+ <=> 3-Oxohexanoyl-[acp] + NADPH + H+ (R04953, EC 1.1.1.100). Catalysed by 3-oxoacyl-[acyl-carrier protein] reductase: F3L20_02610, F3L20_11100.
- 3-Oxooctanoyl-[acp] <=> (3R)-3-Hydroxyoctanoyl-[acyl-carrier protein]. (3R)-3-Hydroxyoctanoyl-[acyl-carrier protein] + NADP+ <=> 3-Oxooctanoyl-[acp] + NADPH + H+ (R04536, EC 1.1.1.100). Catalysed by 3-oxoacyl-[acyl-carrier protein] reductase: F3L20_02610, F3L20_11100.
- 3-Oxodecanoyl-[acp] <=> (3R)-3-Hydroxydecanoyl-[acyl-carrier protein]. (3R)-3-Hydroxydecanoyl-[acyl-carrier protein] + NADP+ <=> 3-Oxodecanoyl-[acp] + NADPH (R04534, EC 1.1.1.100). Catalysed by 3-oxoacyl-[acyl-carrier protein] reductase: F3L20_02610, F3L20_11100.
- 3-Oxododecanoyl-[acp] <=> (3R)-3-Hydroxydodecanoyl-[acyl-carrier protein]. (3R)-3-Hydroxydodecanoyl-[acyl-carrier protein] + NADP+ <=> 3-Oxododecanoyl-[acp] + NADPH + H+ (R04964, EC 1.1.1.100). Catalysed by 3-oxoacyl-[acyl-carrier protein] reductase: F3L20_02610, F3L20_11100.
- 3-Oxotetradecanoyl-[acp] <=> (3R)-3-Hydroxytetradecanoyl-[acyl-carrier protein]. (3R)-3-Hydroxytetradecanoyl-[acyl-carrier protein] + NADP+ <=> 3-Oxotetradecanoyl-[acp] + NADPH + H+ (R04566, EC 1.1.1.100). Catalysed by 3-oxoacyl-[acyl-carrier protein] reductase: F3L20_02610, F3L20_11100.
- 3-Oxohexadecanoyl-[acp] <=> (3R)-3-Hydroxypalmitoyl-[acyl-carrier protein]. (3R)-3-Hydroxypalmitoyl-[acyl-carrier protein] + NADP+ <=> 3-Oxohexadecanoyl-[acp] + NADPH + H+ (R04543, EC 1.1.1.100). Catalysed by 3-oxoacyl-[acyl-carrier protein] reductase: F3L20_02610, F3L20_11100.
- Acetyl-CoA <=> Malonyl-CoA. ATP + Acetyl-CoA + HCO3- <=> ADP + Orthophosphate + Malonyl-CoA (R00742, EC 6.4.1.2). Catalysed by acetyl-CoA/propionyl-CoA/long-chain acyl-CoA carboxylase, biotin carboxylase, biotin carboxyl carrier protein: F3L20_04435.
- 3-Hydroxypropionyl-CoA <=> Propenoyl-CoA. 3-Hydroxypropionyl-CoA <=> Propenoyl-CoA + H2O (R03045, EC 4.2.1.17). Catalysed by enoyl-CoA hydratase: F3L20_06545; 3-hydroxyacyl-CoA dehydrogenase / enoyl-CoA hydratase / 3-hydroxybutyryl-CoA epimerase: F3L20_14890.
- Long-chain trans-2-enoyl-[acyl-carrier protein] => Long-chain acyl-[acyl-carrier protein]. Long-chain acyl-[acyl-carrier protein] + NAD+ <=> Long-chain trans-2-enoyl-[acyl-carrier protein] + NADH + H+ (R13261, EC 1.3.1.118). Catalysed by meromycolic acid enoyl-[acyl-carrier protein] reductase: fabI (F3L20_08760).
- Very-long-chain trans-2-enoyl-[acyl-carrier protein] => Very-long-chain acyl-[acyl-carrier protein]. Very-long-chain acyl-[acyl-carrier protein] + NAD+ <=> Very-long-chain trans-2-enoyl-[acyl-carrier protein] + NADH + H+ (R13265, EC 1.3.1.118). Catalysed by meromycolic acid enoyl-[acyl-carrier protein] reductase: fabI.
- Ultra-long-chain mono-unsaturated trans-2-enoyl-[acyl-carrier protein] <=> Ultra-long-chain mono-unsaturated acyl-[acyl-carrier protein]. Ultra-long-chain mono-unsaturated acyl-[acyl-carrier protein] + NAD+ <=> Ultra-long-chain mono-unsaturated trans-2-enoyl-[acyl-carrier protein] + NADH + H+ (R13269, EC 1.3.1.118). Catalysed by meromycolic acid enoyl-[acyl-carrier protein] reductase: fabI.
- Ultra-long-chain di-unsaturated trans-2-enoyl-[acyl-carrier protein] <=> Ultra-long-chain di-unsaturated acyl-[acyl-carrier protein]. Ultra-long-chain di-unsaturated acyl-[acyl-carrier protein] + NAD+ <=> Ultra-long-chain di-unsaturated trans-2-enoyl-[acyl-carrier protein] + NADH + H+ (R13273, EC 1.3.1.118). Catalysed by meromycolic acid enoyl-[acyl-carrier protein] reductase: fabI.
- 3-Oxo-OPC8-CoA <=> OPC6-CoA. OPC6-CoA + Acetyl-CoA <=> CoA + 3-Oxo-OPC8-CoA (R07891, EC 2.3.1.16). Catalysed by acetyl-CoA acyltransferase: F3L20_12310.
- 3-Oxo-OPC6-CoA <=> OPC4-CoA. OPC4-CoA + Acetyl-CoA <=> CoA + 3-Oxo-OPC6-CoA (R07895, EC 2.3.1.16). Catalysed by acetyl-CoA acyltransferase: F3L20_12310.
- 3-Oxo-OPC4-CoA <=> (+)-7-Isojasmonic acid CoA. (+)-7-Isojasmonic acid CoA + Acetyl-CoA <=> CoA + 3-Oxo-OPC4-CoA (R07899, EC 2.3.1.16). Catalysed by acetyl-CoA acyltransferase: F3L20_12310.
- Crotonoyl-CoA <=> (2S)-Ethylmalonyl-CoA. (2S)-Ethylmalonyl-CoA + NADP+ <=> Crotonoyl-CoA + CO2 + NADPH + H+ (R09291, EC 1.3.1.85). Catalysed by crotonyl-CoA carboxylase/reductase: ccrA (F3L20_18785).
- (2S)-Ethylmalonyl-CoA <=> (2R)-Ethylmalonyl-CoA (R09979, EC 5.1.99.1). Catalysed by methylmalonyl-CoA/ethylmalonyl-CoA epimerase: mce.
- (2R)-Ethylmalonyl-CoA <=> (2S)-Methylsuccinyl-CoA (R09292, EC 5.4.99.63). Catalysed by ethylmalonyl-CoA mutase: F3L20_13730.
- 2-Oxoglutarate <=> L-Glutamate. L-Glutamate + NADP+ + H2O <=> 2-Oxoglutarate + Ammonia + NADPH + H+ (R00248, EC 1.4.1.13, 1.4.1.4). Catalysed by glutamate dehydrogenase (NADP+): F3L20_03300; glutamate synthase (NADPH) large chain: gltB (F3L20_23695); glutamate synthase (NADPH) small chain: F3L20_23440, F3L20_23690.
- D-Erythrose 4-phosphate + Glycerone phosphate <=> Sedoheptulose 1,7-bisphosphate. Sedoheptulose 1,7-bisphosphate <=> Glycerone phosphate + D-Erythrose 4-phosphate (R01829, EC 4.1.2.13). Catalysed by fructose-bisphosphate aldolase, class II: fbaA.
- D-Erythrose 4-phosphate + D-Fructose 6-phosphate <=> Sedoheptulose 7-phosphate + D-Glyceraldehyde 3-phosphate. Sedoheptulose 7-phosphate + D-Glyceraldehyde 3-phosphate <=> D-Erythrose 4-phosphate + D-Fructose 6-phosphate (R08575, EC 2.2.1.2). Catalysed by transaldolase: tal (F3L20_23210).
- D-Xylulose 5-phosphate <=> D-Ribulose 5-phosphate. D-Ribulose 5-phosphate <=> D-Xylulose 5-phosphate (R01529, EC 5.1.3.1). Catalysed by ribulose-phosphate 3-epimerase: rpe (F3L20_10520).
- S-Adenosylmethioninamine <=> 5'-Methylthioadenosine. S-Adenosylmethioninamine + Putrescine <=> 5'-Methylthioadenosine + Spermidine (R01920, EC 2.5.1.16). Catalysed by spermidine synthase: F3L20_01095.
- 5'-Methylthioadenosine <=> S-Methyl-5-thio-D-ribose 1-phosphate. 5'-Methylthioadenosine + Orthophosphate <=> Adenine + S-Methyl-5-thio-D-ribose 1-phosphate (R01402, EC 2.4.2.28). Catalysed by purine-nucleoside/S-methyl-5'-thioadenosine phosphorylase / adenosine deaminase: pgeF.
- S-Methyl-5-thio-D-ribose 1-phosphate <=> S-Methyl-5-thio-D-ribulose 1-phosphate (R04420, EC 5.3.1.23). Catalysed by methylthioribose-1-phosphate isomerase: mtnA (F3L20_28310).
- Cobalt-sirohydrochlorin <=> Cobalt-factor III. Cobalt-sirohydrochlorin + S-Adenosyl-L-methionine <=> Cobalt-factor III + S-Adenosyl-L-homocysteine (R05808, EC 2.1.1.151). Catalysed by precorrin-2/cobalt-factor-2 C20-methyltransferase: cobI (F3L20_08540).
- Cobalt-factor III <=> Cobalt-precorrin 4. S-Adenosyl-L-methionine + Cobalt-factor III + Reduced acceptor <=> S-Adenosyl-L-homocysteine + Cobalt-precorrin 4 + Acceptor (R11580, EC 2.1.1.272). Catalysed by cobalt-precorrin 5A hydrolase / cobalt-factor III methyltransferase / precorrin-3B C17-methyltransferase: cobJ (F3L20_08520).
- Cobalt-precorrin 4 <=> Cobalt-precorrin 5A. Cobalt-precorrin 4 + S-Adenosyl-L-methionine <=> Cobalt-precorrin 5A + S-Adenosyl-L-homocysteine (R05810, EC 2.1.1.271). Catalysed by precorrin-4/cobalt-precorrin-4 C11-methyltransferase: cobM (F3L20_08530).
- Cobalt-precorrin 5A <=> Cobalt-precorrin 5B. Cobalt-precorrin 5A + H2O <=> Cobalt-precorrin 5B + Acetaldehyde (R07772, EC 3.7.1.12). Catalysed by cobalt-precorrin 5A hydrolase / cobalt-factor III methyltransferase / precorrin-3B C17-methyltransferase: cobJ.
- Cobalt-dihydro-precorrin 6 <=> Cobalt-precorrin 7. Cobalt-dihydro-precorrin 6 + S-Adenosyl-L-methionine <=> Cobalt-precorrin 7 + S-Adenosyl-L-homocysteine + CO2 (R07774, EC 2.1.1.196). Catalysed by precorrin-6B C5,15-methyltransferase / cobalt-precorrin-6B C5,C15-methyltransferase: cbiE (F3L20_08525), cbiE (F3L20_10075).
- Cobalt-precorrin 7 <=> Cobalt-precorrin 8. Cobalt-precorrin 7 + S-Adenosyl-L-methionine <=> Cobalt-precorrin 8 + S-Adenosyl-L-homocysteine (R07775, EC 2.1.1.289). Catalysed by precorrin-6B C5,15-methyltransferase / cobalt-precorrin-6B C5,C15-methyltransferase: cbiE.
- 15-cis-Phytoene <=> all-trans-Phytofluene. 15-cis-Phytoene + Acceptor <=> all-trans-Phytofluene + Reduced acceptor (R09692, EC 1.3.99.28, 1.3.99.29, 1.3.99.31). Catalysed by phytoene desaturase: F3L20_21090.
- all-trans-Phytofluene <=> all-trans-zeta-Carotene. all-trans-Phytofluene + Acceptor <=> all-trans-zeta-Carotene + Reduced acceptor (R04787, EC 1.3.99.28, 1.3.99.29, 1.3.99.31). Catalysed by phytoene desaturase: F3L20_21090.
- all-trans-zeta-Carotene <=> all-trans-Neurosporene. all-trans-zeta-Carotene + Reduced acceptor + Oxygen <=> all-trans-Neurosporene + 2 H2O + Acceptor (R04798, EC 1.3.99.26, 1.3.99.28, 1.3.99.31). Catalysed by phytoene desaturase: F3L20_21090.
- all-trans-Neurosporene <=> Lycopene. all-trans-Neurosporene + Reduced acceptor + Oxygen <=> Lycopene + Acceptor + 2 H2O (R04800, EC 1.3.99.26, 1.3.99.31). Catalysed by phytoene desaturase: F3L20_21090.
- Dolichyl phosphate D-mannose + [Protein]-L-serine <=> (Man)1 (Ser/Thr)1. Dolichyl phosphate D-mannose + [Protein]-L-serine <=> Dolichyl phosphate + G13027 (R07620, EC 2.4.1.109). Catalysed by dolichyl-phosphate-mannose-protein mannosyltransferase: F3L20_29015.
- Precorrin 2 <=> Precorrin 3A. S-Adenosyl-L-methionine + Precorrin 2 <=> S-Adenosyl-L-homocysteine + Precorrin 3A + H+ (R03948, EC 2.1.1.130). Catalysed by precorrin-2/cobalt-factor-2 C20-methyltransferase: cobI.
- Precorrin 3B <=> Precorrin 4. S-Adenosyl-L-methionine + Precorrin 3B <=> S-Adenosyl-L-homocysteine + Precorrin 4 (R05180, EC 2.1.1.131). Catalysed by cobalt-precorrin 5A hydrolase / cobalt-factor III methyltransferase / precorrin-3B C17-methyltransferase: cobJ.
- Precorrin 4 <=> Precorrin 5. S-Adenosyl-L-methionine + Precorrin 4 <=> S-Adenosyl-L-homocysteine + Precorrin 5 (R05181, EC 2.1.1.133). Catalysed by precorrin-4/cobalt-precorrin-4 C11-methyltransferase: cobM.
- Precorrin 6Y <=> Precorrin 8X. 2 S-Adenosyl-L-methionine + Precorrin 6Y <=> 2 S-Adenosyl-L-homocysteine + Precorrin 8X + CO2 (R05149, EC 2.1.1.132). Catalysed by precorrin-6B C5,15-methyltransferase / cobalt-precorrin-6B C5,C15-methyltransferase: cbiE.
- Hydrogenobyrinate a,c diamide <=> Cob(II)yrinate a,c diamide. Hydrogenobyrinate a,c diamide + Cobalt ion + ATP + H2O <=> Cob(II)yrinate a,c diamide + Orthophosphate + ADP + H+ (R05227, EC 6.6.1.2). Catalysed by cobaltochelatase CobN: cobN (F3L20_08560).
- Glycine <=> L-Serine. 5,10-Methylenetetrahydrofolate + Glycine + H2O <=> Tetrahydrofolate + L-Serine (R00945, EC 2.1.2.1). Catalysed by glycine hydroxymethyltransferase: F3L20_04000, F3L20_06580.
- 2-Phosphoglycolate <=> Glycolate. 2-Phosphoglycolate + H2O <=> Glycolate + Orthophosphate (R01334, EC 3.1.3.18). Catalysed by phosphoglycolate phosphatase: F3L20_29880.
- Glycolate + Oxygen <=> Glyoxylate + Hydrogen peroxide (R00475, EC 1.1.3.15). Catalysed by glycolate dehydrogenase FAD-linked subunit: F3L20_27875.
- 3-Ketoglutaryl-[acp] methyl ester <=> 3-Hydroxyglutaryl-[acp] methyl ester. 3-Ketoglutaryl-[acp] methyl ester + NADPH + H+ <=> 3-Hydroxyglutaryl-[acp] methyl ester + NADP+ (R10116, EC 1.1.1.100). Catalysed by 3-oxoacyl-[acyl-carrier protein] reductase: F3L20_02610, F3L20_11100.
- 3-Ketopimeloyl-[acp] methyl ester <=> 3-Hydroxypimeloyl-[acp] methyl ester. 3-Ketopimeloyl-[acp] methyl ester + NADPH + H+ <=> 3-Hydroxypimeloyl-[acp] methyl ester + NADP+ (R10120, EC 1.1.1.100). Catalysed by 3-oxoacyl-[acyl-carrier protein] reductase: F3L20_02610, F3L20_11100.
- alpha-D-Ribose 1-phosphate <=> D-Ribose 1,5-bisphosphate. alpha-D-Ribose 1-phosphate + ATP <=> D-Ribose 1,5-bisphosphate + ADP (R13089, EC 2.7.1.239). Catalysed by alpha-D-ribose-1-phosphate 5-kinase (ATP): F3L20_01080.
- GTP <=> 2,5-Diamino-6-(5-phospho-D-ribosylamino)pyrimidin-4(3H)-one. GTP + 4 H2O <=> Formate + 2,5-Diamino-6-(5-phospho-D-ribosylamino)pyrimidin-4(3H)-one + 2 Orthophosphate (R00425, EC 3.5.4.25). Catalysed by GTP cyclohydrolase II: ribA (F3L20_14535); 3,4-dihydroxy 2-butanone 4-phosphate synthase / GTP cyclohydrolase II: F3L20_10635.
- D-Ribulose 5-phosphate <=> L-3,4-Dihydroxybutan-2-one 4-phosphate. D-Ribulose 5-phosphate <=> L-3,4-Dihydroxybutan-2-one 4-phosphate + Formate (R07281, EC 4.1.99.12). Catalysed by 3,4-dihydroxy 2-butanone 4-phosphate synthase / GTP cyclohydrolase II: F3L20_10635.
- Aminoimidazole ribotide <=> 4-Amino-2-methyl-5-(phosphooxymethyl)pyrimidine. Aminoimidazole ribotide + S-Adenosyl-L-methionine <=> 4-Amino-2-methyl-5-(phosphooxymethyl)pyrimidine + 5'-Deoxyadenosine + L-Methionine + Formate + CO (R03472, EC 4.1.99.17). Catalysed by phosphomethylpyrimidine synthase: thiC (F3L20_31420).
- 4-Amino-2-methyl-5-(phosphooxymethyl)pyrimidine <=> 4-Amino-5-hydroxymethyl-2-methylpyrimidine diphosphate. ATP + 4-Amino-2-methyl-5-(phosphooxymethyl)pyrimidine <=> ADP + 4-Amino-5-hydroxymethyl-2-methylpyrimidine diphosphate (R04509, EC 2.7.4.7). Catalysed by hydroxymethylpyrimidine/phosphomethylpyrimidine kinase: thiD (F3L20_07070).
- trans-Cinnamate <=> cis-3-(3-Carboxyethenyl)-3,5-cyclohexadiene-1,2-diol. trans-Cinnamate + Oxygen + NADH + H+ <=> cis-3-(3-Carboxyethenyl)-3,5-cyclohexadiene-1,2-diol + NAD+ (R06783, EC 1.14.12.19). Catalysed by 3-phenylpropionate/trans-cinnamate dioxygenase ferredoxin reductase component: F3L20_24105.
- 4-Methylbenzyl alcohol <=> p-Tolualdehyde. 4-Methylbenzyl alcohol + NAD+ <=> p-Tolualdehyde + NADH + H+ (R05282, EC 1.1.1.90). Catalysed by aryl-alcohol dehydrogenase: F3L20_19465.
- 2-Methylbenzyl alcohol <=> 2-Methylbenzaldehyde. 2-Methylbenzyl alcohol + NAD+ <=> 2-Methylbenzaldehyde + NADH + H+ (R05348, EC 1.1.1.90). Catalysed by aryl-alcohol dehydrogenase: F3L20_19465.
- 3-Methylbenzyl alcohol <=> 3-Methylbenzaldehyde. 3-Methylbenzyl alcohol + NAD+ <=> 3-Methylbenzaldehyde + NADH + H+ (R05347, EC 1.1.1.90). Catalysed by aryl-alcohol dehydrogenase: F3L20_19465.
- Phenylacetic acid <=> Phenylacetyl-CoA. ATP + Phenylacetic acid + CoA <=> AMP + Diphosphate + Phenylacetyl-CoA (R02539, EC 6.2.1.30). Catalysed by phenylacetate-CoA ligase: paaF (F3L20_21860).
- Phenylacetyl-CoA <=> 2-(1,2-Epoxy-1,2-dihydrophenyl)acetyl-CoA. Phenylacetyl-CoA + Oxygen + NADPH + H+ <=> 2-(1,2-Epoxy-1,2-dihydrophenyl)acetyl-CoA + H2O + NADP+ (R09838, EC 1.14.13.149). Catalysed by ring-1,2-phenylacetyl-CoA epoxidase subunit PaaA: paaA (F3L20_00205), paaA (F3L20_18810); ring-1,2-phenylacetyl-CoA epoxidase subunit PaaC: paaC (F3L20_00195), paaC (F3L20_18820); ring-1,2-phenylacetyl-CoA epoxidase subunit PaaD: paaJ (F3L20_00190), paaJ (F3L20_18825); ring-1,2-phenylacetyl-CoA epoxidase subunit PaaE: F3L20_00185.
- 5-Carboxy-2-pentenoyl-CoA <=> (3S)-3-Hydroxyadipyl-CoA. 5-Carboxy-2-pentenoyl-CoA + H2O <=> (3S)-3-Hydroxyadipyl-CoA (R06942, EC 4.2.1.17). Catalysed by enoyl-CoA hydratase: F3L20_06545; 3-hydroxyacyl-CoA dehydrogenase / enoyl-CoA hydratase / 3-hydroxybutyryl-CoA epimerase: F3L20_14890.
